# Glyoxylate and dicarboxylate metabolism - Marinobacter sp. Arc7-DN-1
KEGG pathway mara00630
Organism: Marinobacter sp. Arc7-DN-1 (Prokaryotes > Bacteria > other Gammaproteobacteria > Marinobacter)
Projected from a reference pathway through KEGG orthologs, so not all of it need apply to this organism.
Class: Metabolism > Carbohydrate metabolism

Glyoxylate cycle (module M00012, partly present):
1) Acetyl-CoA + Oxaloacetate <=> Citrate. Citrate + CoA <=> Acetyl-CoA + H2O + Oxaloacetate (R00351, EC 2.3.3.1, 2.3.3.5). Catalysed by citrate synthase: gltA (D0851_00935); 2-methylcitrate synthase: D0851_03265.
2) Citrate <=> cis-Aconitate. Citrate <=> cis-Aconitate + H2O (R01325, EC 4.2.1.3). Catalysed by aconitate hydratase 2 / 2-methylisocitrate dehydratase: D0851_04205; aconitate hydratase A / 2-methylisocitrate dehydratase: acnA (D0851_11170).
3) cis-Aconitate <=> Isocitrate. Isocitrate <=> cis-Aconitate + H2O (R01900, EC 4.2.1.3). Catalysed by aconitate hydratase 2 / 2-methylisocitrate dehydratase: D0851_04205; aconitate hydratase A / 2-methylisocitrate dehydratase: acnA.
4) Isocitrate => Glyoxylate. Isocitrate <=> Succinate + Glyoxylate (R00479, EC 4.1.3.1). Catalysed by isocitrate/methylisocitrate lyase: D0851_10215.
5) Acetyl-CoA + Glyoxylate <=> (S)-Malate. (S)-Malate + CoA <=> Acetyl-CoA + H2O + Glyoxylate (R00472, EC 2.3.3.9). Catalysed by malate synthase: D0851_04130.
6) (S)-Malate <=> Oxaloacetate. Reaction R00342. No gene is listed for this step.

Further reactions:
- Acetyl-CoA => Acetoacetyl-CoA. 2 Acetyl-CoA <=> CoA + Acetoacetyl-CoA (R00238, EC 2.3.1.9). Catalysed by acetyl-CoA C-acetyltransferase: D0851_01605, D0851_05025, D0851_05705, D0851_08980, D0851_18510, D0851_19565.
- Acetoacetyl-CoA => (R)-3-Hydroxybutanoyl-CoA. (R)-3-Hydroxybutanoyl-CoA + NADP+ <=> Acetoacetyl-CoA + NADPH + H+ (R01977, EC 1.1.1.36). Catalysed by acetoacetyl-CoA reductase: fabG (D0851_07240).
- (R)-3-Hydroxybutanoyl-CoA => Crotonoyl-CoA. (R)-3-Hydroxybutanoyl-CoA <=> Crotonoyl-CoA + H2O (R03027, EC 4.2.1.55). Catalysed by 3-hydroxybutyryl-CoA dehydratase: D0851_02820, D0851_17975.
- 2-Phosphoglycolate => Glycolate. 2-Phosphoglycolate + H2O <=> Glycolate + Orthophosphate (R01334, EC 3.1.3.18). Catalysed by phosphoglycolate phosphatase: D0851_04330, D0851_08375, D0851_10445.
- Glycolate + Oxygen <=> Glyoxylate + Hydrogen peroxide (R00475, EC 1.1.3.15). Catalysed by glycolate dehydrogenase FAD-linked subunit: D0851_09125; glycolate dehydrogenase FAD-binding subunit: glcE (D0851_09120); glycolate dehydrogenase iron-sulfur subunit: D0851_09115.
- Glycine => L-Serine. 5,10-Methylenetetrahydrofolate + Glycine + H2O <=> Tetrahydrofolate + L-Serine (R00945, EC 2.1.2.1). Catalysed by glycine hydroxymethyltransferase: D0851_16235.
- Hydroxypyruvate => D-Glycerate. D-Glycerate + NAD+ <=> Hydroxypyruvate + NADH + H+ (R01388, EC 1.1.1.29). Catalysed by glycerate dehydrogenase: D0851_07990.
- D-Glycerate => 3-Phospho-D-glycerate. ATP + D-Glycerate <=> ADP + 3-Phospho-D-glycerate (R01514, EC 2.7.1.31). Catalysed by D-glycerate 3-kinase: D0851_19125.
- Glycine => Ammonia. Glycine + Tetrahydrofolate + NAD+ <=> 5,10-Methylenetetrahydrofolate + Ammonia + CO2 + NADH + H+ (R01221, EC 1.4.1.27). Catalysed by dihydrolipoyl dehydrogenase: lpdA (D0851_00970), D0851_10290; glycine cleavage system H protein: gcvH (D0851_16090).
- Formate <=> CO2. Formate + NAD+ <=> H+ + CO2 + NADH (R00519, EC 1.17.1.9). Catalysed by formate dehydrogenase major subunit: D0851_11905, D0851_14465; formate dehydrogenase iron-sulfur subunit: D0851_11910, D0851_14460; formate dehydrogenase subunit delta: D0851_11895; formate dehydrogenase subunit gamma: D0851_11915, D0851_14455.
- Glycolate => Glyoxylate. Glycolate + Acceptor <=> Glyoxylate + Reduced acceptor (R00476, EC 1.1.99.14). Catalysed by glycolate dehydrogenase FAD-linked subunit: D0851_09125; glycolate dehydrogenase FAD-binding subunit: glcE; glycolate dehydrogenase iron-sulfur subunit: D0851_09115.
- Glycolate <=> Glyoxylate. Glycolate + NAD+ <=> Glyoxylate + NADH + H+ (R00717, EC 1.1.1.29). Catalysed by glycerate dehydrogenase: D0851_07990.
- L-Glutamate => L-Glutamine. ATP + L-Glutamate + Ammonia <=> ADP + Orthophosphate + L-Glutamine (R00253, EC 6.3.1.2). Catalysed by glutamine synthetase: glnT (D0851_09830), D0851_15895, D0851_18300.
- Hydroxypyruvate <=> 2-Hydroxy-3-oxopropanoate (R01394, EC 5.3.1.22). Catalysed by hydroxypyruvate isomerase: hyi (D0851_13370).
- D-Glycerate <=> 2-Hydroxy-3-oxopropanoate. D-Glycerate + NAD+ <=> 2-Hydroxy-3-oxopropanoate + NADH + H+ (R01745, EC 1.1.1.60). Catalysed by 2-hydroxy-3-oxopropionate reductase: D0851_13365.
- D-Glycerate <=> 2-Hydroxy-3-oxopropanoate. D-Glycerate + NADP+ <=> 2-Hydroxy-3-oxopropanoate + NADPH + H+ (R01747, EC 1.1.1.60). Catalysed by 2-hydroxy-3-oxopropionate reductase: D0851_13365.
- Acetate => Acetyl-CoA. ATP + Acetate + CoA <=> AMP + Diphosphate + Acetyl-CoA (R00235, EC 6.2.1.1). Catalysed by acetyl-CoA synthetase: acs (D0851_17815), D0851_18230.
- 4-Hydroxy-2-oxoglutarate <=> Pyruvate + Glyoxylate (R00470, EC 4.1.3.42). Catalysed by 2-dehydro-3-deoxyphosphogluconate aldolase / (4S)-4-hydroxy-2-oxoglutarate aldolase: D0851_04055.
- N-Formylderivatives => Formate. 10-Formyltetrahydrofolate + H2O <=> Formate + Tetrahydrofolate (R00944, EC 3.5.1.10). Catalysed by formyltetrahydrofolate deformylase: purU (D0851_00235).
- meso-Tartaric acid <=> 2-Hydroxy-3-oxosuccinate. meso-Tartaric acid + NAD+ <=> 2-Hydroxy-3-oxosuccinate + NADH + H+ (R02545, EC 1.1.1.93). Catalysed by tartrate dehydrogenase/decarboxylase / D-malate dehydrogenase: D0851_17845.
- (R,R)-Tartaric acid <=> 2-Hydroxy-3-oxosuccinate. (R,R)-Tartaric acid + NAD+ <=> 2-Hydroxy-3-oxosuccinate + NADH + H+ (R06180, EC 1.1.1.93). Catalysed by tartrate dehydrogenase/decarboxylase / D-malate dehydrogenase: D0851_17845.
